One subsystem of Clostridium_difficile_BI1_SEED_model (emmamglass/reconstructor), a genome-scale metabolic model of Clostridioides difficile BI1: 9 reactions and 10 genes.
The model file names no subsystems; reactions are grouped by the subsystem or pathway that their identifiers have in BiGG, VMH, KEGG or MetaCyc, so a group may be only a fragment of its pathway.

1. (3R)-3-Hydroxybutanoyl-CoA hydro-lyase, EC 4.2.1.55
   (R)-3-Hydroxybutanoyl-CoA ⇌ H2O + Crotonyl-CoA  (cytosol_0)
   Genes: fig|699034.5.peg.795 or fig|699034.5.peg.985

2. Glycerate NAD plus oxidoreductase, EC 1.1.1.60
   NAD + Glycerate ⇌ NADH + H+ + Tartronate semialdehyde  (cytosol_0)
   Genes: fig|699034.5.peg.2823 or fig|699034.5.peg.2823

3. Glycerate NADP plus oxidoreductase, EC 1.1.1.60
   NADP + Glycerate ⇌ NADPH + H+ + Tartronate semialdehyde  (cytosol_0)
   Genes: fig|699034.5.peg.2823 or fig|699034.5.peg.2823

4. R tartrate hydro lyase oxaloacetate forming, EC 4.2.1.32
   Tartrate → H2O + Oxaloacetate  (cytosol_0)
   Genes: fig|699034.5.peg.926 or fig|699034.5.peg.925

5. Oxalate:CoA ligase (AMP-forming), EC 6.2.1.8
   ATP + CoA + Oxalate ⇌ PPi + AMP + Oxalyl-CoA  (cytosol_0)
   Genes: fig|699034.5.peg.3428

6. glycine synthase, EC 1.4.4.2, 1.8.1.4, 2.1.2.10
   NAD + Glycine + Tetrahydrofolate ⇌ NADH + CO2 + NH3 + 5-10-Methylenetetrahydrofolate  (cytosol_0)
   Genes: fig|699034.5.peg.240

7. 4 hydroxy 2 oxoglutarate glyoxylate lyase pyruvate forming, EC 4.1.3.16, 4.1.3.42
   4-Hydroxy-2-oxoglutarate ⇌ Pyruvate + Glyoxalate  (cytosol_0)
   Genes: (fig|699034.5.peg.3683 and fig|699034.5.peg.3683) or fig|699034.5.peg.3683

8. 2-Phosphoglycolate phosphohydrolase, EC 3.1.3.18
   H2O + 2-Phosphoglycolate → Phosphate + Glycolate  (cytosol_0)
   Genes: fig|699034.5.peg.3630

9. Glycolate oxygen 2 oxidoreductase, EC 1.1.3.15
   O2 + Glycolate → H2O2 + Glyoxalate  (cytosol_0)
   Genes: fig|699034.5.peg.1086 and unknown gene

Subsystem: Glyoxylate and dicarboxylate metabolism